Published model iAF692: Tetrahydramethanopterin Biosynthesis
Organism: an organism that the file does not name
14 reactions and 3 genes.
The model file names no subsystems; reactions are grouped by the subsystem or pathway that their identifiers have in BiGG, VMH, KEGG or MetaCyc, so a group may be only a fragment of its pathway.

- 4-Aminobenzoate + H+ + 5-Phospho-alpha-D-ribose 1-diphosphate => 4-(B-D-ribofuranosyl)aminobenzene 5'-phosphate + CO2 + Diphosphate in the cytosol. beta-ribofuranosylaminobenzene 5'-phosphate synthase, encoded by Mbar_A1222.
- 6-hydroxymethyl-dihydropterin pyrophosphate + 4-(B-D-ribofuranosyl)aminobenzene 5'-phosphate => 7,8-dihydropterin-6-ylmethyl-4-(B-D-ribofuranosyl) aminobenzene 5'-phosphate + Diphosphate in the cytosol. 7,8 dihydropteroate synthase (methanopterin), encoded by Mbar_A2125.
- 7,8-dihydropterin-6-ylmethyl-4-(B-D-ribofuranosyl) aminobenzene 5'-phosphate + coenzyme ferredoxin 420-2 (reduced) => 7,8-dihydropterin-6-ylmethyl-1-(4-aminophenyl)-1-deoxy-D-ribitol 5'-phosphate + coenzyme ferredoxin 420-2 (oxidized) in the cytosol. tetrahydromethanopterin synthesis reaction 9, no gene assigned.
- 7,8-dihydropterin-6-ylmethyl-1-(4-aminophenyl)-1-deoxy-D-ribitol 5'-phosphate + H2O => 7,8-dihydropterin-6-ylmethyl-1-(4-aminophenyl)-1-deoxy-D-ribitol + Phosphate in the cytosol. tetrahydromethanopterin synthesis reaction 10, no gene assigned.
- 7,8-dihydropterin-6-ylmethyl-1-(4-aminophenyl)-1-deoxy-D-ribitol + 5-Phospho-alpha-D-ribose 1-diphosphate => 7,8-dihydropterin-6-ylmethyl-1-(4-aminophenyl)-1-deoxy-5-[1-A-D-ribofuranosyl 5'-phosphate]-D-ribitol + Diphosphate in the cytosol. tetrahydromethanopterin synthesis reaction 11, no gene assigned.
- ATP + 7,8-dihydropterin-6-ylmethyl-1-(4-aminophenyl)-1-deoxy-5-[1-A-D-ribofuranosyl 5'-phosphate]-D-ribitol => ADP + 7,8-dihydropterin-6-ylmethyl-1-(4-aminophenyl)-1-deoxy-5-[1-A-D-ribofuranosyl 5'-diphosphate]-D-ribitol in the cytosol. tetrahydromethanopterin synthesis reaction 12, no gene assigned.
- ATP + 7,8-dihydropterin-6-ylmethyl-1-(4-aminophenyl)-1-deoxy-5-[1-A-D-ribofuranosyl 5'-diphosphate]-D-ribitol => ADP + 7,8-dihydropterin-6-ylmethyl-1-(4-aminophenyl)-1-deoxy-5-[1-A-D-ribofuranosyl 5'-triphosphate]-D-ribitol in the cytosol. tetrahydromethanopterin synthesis reaction 13, no gene assigned.
- (S)-2-Hydroxyglutarate + 7,8-dihydropterin-6-ylmethyl-1-(4-aminophenyl)-1-deoxy-5-[1-A-D-ribofuranosyl 5'-triphosphate]-D-ribitol => didemethylated 7,8-dihydromethanopterin + Diphosphate in the cytosol. tetrahydromethanopterin synthesis reaction 14, no gene assigned.
- S-Adenosyl-L-methionine + didemethylated 7,8-dihydromethanopterin => S-Adenosyl-L-homocysteine + H+ + monomethylated 7,8-dihydromethanoterin in the cytosol. tetrahydromethanopterin synthesis reaction 15, no gene assigned.
- S-Adenosyl-L-methionine + monomethylated 7,8-dihydromethanoterin => S-Adenosyl-L-homocysteine + 7,8-dihydromethanopterin + H+ in the cytosol. tetrahydromethanopterin synthesis reaction 16, no gene assigned.
- coenzyme ferredoxin 420-2 (reduced) + 7,8-dihydromethanopterin => coenzyme ferredoxin 420-2 (oxidized) + 5,6,7,8-tetrahydromethanopterin in the cytosol. dihydromethanoterin reductase, no gene assigned.
- GTP + 2 H2O => Formate + H+ + triaminopyrimidine triphosphate in the cytosol. GTP cyclohydrolase III, encoded by Mbar_A0011.
- triaminopyrimidine triphosphate => 7,8-dihydronepterin 2' :3'-cyclicphosphate + H2O + Diphosphate in the cytosol. triaminopyrimidine triphosphate phosphomutase, no gene assigned.
- 7,8-dihydronepterin 2' :3'-cyclicphosphate + H2O => Dihydroneopterin monophosphate + H+ in the cytosol. 7,8-dihydronepterin 2' :3'-cyclicphosphate hydrolase, no gene assigned.

Genes: Mbar_A1222, Mbar_A2125, Mbar_A0011